Path2Models BMID000000141063: Cyanoamino acid metabolism
Organism: Mycoplasma capricolum subsp. capricolum (strain California kid / ATCC 27343 / NCTC 10154)
3 reactions and 2 genes.
The model assigns no subsystems; reactions are grouped by the KEGG pathway of their KEGG reaction, so a group may be only a fragment of its pathway. Arrows are two-way because the pipeline did not curate directions.

1. 5,10-Methylenetetrahydrofolate:glycine hydroxymethyltransferase, EC 2.1.2.1
   (6R)-5,10-methylenetetrahydrofolate + H2O + glycine <-> L-serine + (6S)-5,6,7,8-tetrahydrofolate  (intracellular)
   Genes: MCAP_RS00395

2. L-aspartate:ammonia ligase (AMP-forming), EC 6.3.1.1, 6.3.5.4
   H(+) + diphosphate(3-) + AMP + L-asparagine zwitterion <-> NH4(+) + ATP + L-aspartate(1-)  (intracellular)
   Genes: MCAP_RS04090

3. L-Asparagine amidohydrolase, EC 3.5.1.1, 3.5.1.38, 3.5.5.4
   NH4(+) + L-aspartate(1-) <-> L-asparagine zwitterion + H2O  (intracellular)
   Genes: MCAP_RS04090